One subsystem of AGORA2 Salmonella enterica subsp enterica serovar Enteritidis str CDC 2010K 1558, a genome-scale metabolic model of Salmonella enterica subsp enterica serovar Enteritidis str CDC 2010K 1558, version 2.01: 11 reactions and 21 genes.

reaction | equation | compartment | EC | gene rule | PMID
3-deoxy-D-arabino-heptulosonate 7-phosphate synthetase | D-Erythrose 4-phosphate + H2O + Phosphoenolpyruvate -> 2-Dehydro-3-deoxy-D-arabino-heptonate 7-phosphate + phosphate | cytosol | 4.1.2.15 | unknown gene and (SEEE1558_RS31750 or SEEE1558_RS43185 or SEEE1558_RS36860) and unknown gene | -
3-dehydroquinate synthase | 2-Dehydro-3-deoxy-D-arabino-heptonate 7-phosphate -> 3-Dehydroquinate + phosphate | cytosol | 4.2.3.4 | SEEE1558_RS27935 | -
3-dehydroquinate dehydratase, irreversible | 3-Dehydroquinate -> 3-Dehydroshikimate + H2O | cytosol | 4.2.1.10 | SEEE1558_RS36810 | -
shikimate dehydrogenase | 3-Dehydroshikimate + H+ + NADPH <-> NADP+ + Shikimate | cytosol | 1.1.1.25 | SEEE1558_RS42320 or SEEE1558_RS36805 or SEEE1558_RS26725 | -
shikimate kinase | ATP + Shikimate -> ADP + H+ + Shikimate 5-phosphate | cytosol | 2.7.1.71 | 885380.3.1247_3.peg or 885380.3.836_1.peg | -
3-phosphoshikimate 1-carboxyvinyltransferase | Phosphoenolpyruvate + Shikimate 5-phosphate <-> 5-O-(1-Carboxyvinyl)-3-phosphoshikimate + phosphate | cytosol | 2.5.1.19 | 885380.3.1879_6.peg | -
chorismate synthase | 5-O-(1-Carboxyvinyl)-3-phosphoshikimate -> chorismate + phosphate | cytosol | 4.2.3.5 | 885380.3.3228.peg | -
chorismate mutase | chorismate -> Prephenate | cytosol | 5.4.99.5 | 885380.3.4077_10_13.peg or 885380.3.4079_10_23.peg | -
L-arogenate:2-oxoglutarate aminotransferase | L-Arogenate + Oxaloacetate <-> L-aspartate + Prephenate | cytosol | 2.6.1.57 | 885380.3.1899_21.peg or 885380.3.2497_21.peg or 885380.3.2541_21.peg or 885380.3.3572_16.peg or 885380.3.416_21.peg or 885380.3.4186_21.peg or 885380.3.953_20.peg | -
prephenate dehydratase | H+ + Prephenate -> CO2 + H2O + keto-phenylpyruvate | cytosol | 4.2.1.51 | 885380.3.4077_10_13.peg | -
Phenylalanine Transaminase | 2-Oxoglutarate + L-phenylalanine <-> L-glutamate + keto-phenylpyruvate | cytosol | 2.6.1.1, 2.6.1.42, 2.6.1.5, 2.6.1.57, 2.6.1.58, 2.6.1.9 | 885380.3.1899_21.peg or 885380.3.2497_21.peg or 885380.3.2541_21.peg or 885380.3.3572_16.peg or 885380.3.416_21.peg or 885380.3.4186_21.peg or 885380.3.953_20.peg | -

Subsystem: Phenylalanine metabolism